One subsystem of Phycisphaera-mikurensis (paromita98/RECONSTRUCTION-OF-GENOME-SCALE-METABOLIC-MODEL), a genome-scale metabolic model of Phycisphaera mikurensis: 20 reactions.

reaction | equation | compartment | EC | gene rule | PMID
UDPglucuronate beta-D-glucuronosyltransferase(acceptor-unspecific) | UDPglucuronate + Estrone <=> UDP + Estrone glucuronide | cytosol | 2.4.1.17 | - | -
UDPglucuronate beta-D-glucuronosyltransferase(acceptor-unspecific) | 2 H+ + 2 UDPglucuronate + Bilirubin => 2 UDP + Bilirubin-bisglucuronoside | cytosol | 2.4.1.17 | - | -
UDPglucuronate beta-D-glucuronosyltransferase(acceptor-unspecific) | UDPglucuronate + Androsterone <=> UDP + Androsterone glucuronide | cytosol | 2.4.1.17 | - | -
17beta-hydroxysteroid UDP-glucuronosyltransferase | UDPglucuronate + Testosterone <=> UDP + Testosterone glucuronide | cytosol | 2.4.1.17 | - | -
rxn02078 | H+ + UDPglucuronate + Tretin M => UDP + Retinoyl glucuronide | cytosol | 2.4.1.17 | - | -
UDPglucuronate beta-D-glucuronosyltransferase(acceptor-unspecific) | UDPglucuronate + Estradiol <=> UDP + Estradiol-17beta 3-glucuronide | cytosol | 2.4.1.17 | - | -
UDPglucuronate beta-D-glucuronosyltransferase(acceptor-unspecific) | UDPglucuronate + Etiocholan-3alpha-ol-17-one <=> UDP + Etiocholan-3alpha-ol-17-one 3-glucuronide | cytosol | 2.4.1.17 | - | -
UDPglucuronate beta-D-glucuronosyltransferase(acceptor-unspecific) | UDPglucuronate + 2-Methoxyestrone <=> UDP + 2-Methoxyestrone 3-glucuronide | cytosol | 2.4.1.17 | - | -
UDPglucuronate beta-D-glucuronosyltransferase(acceptor-unspecific) | UDPglucuronate + 2-Methoxyestradiol-17beta <=> UDP + 2-Methoxy-estradiol-17beta 3-glucuronide | cytosol | 2.4.1.17 | - | -
UDPglucuronate beta-D-glucuronosyltransferase(acceptor-unspecific) | UDPglucuronate + Estriol <=> UDP + 16-Glucuronide-estriol | cytosol | 2.4.1.17 | - | -
UDP-glucuronate beta-D-glucuronosyltransferase | UDPglucuronate + Trichloroethanol <=> UDP + Urochloralic acid | cytosol | 2.4.1.17 | - | -
rxn11787 | UDPglucuronate + SN-38 <=> UDP + SN-38G | cytosol | 2.4.1.17 | - | -
rxn11789 | UDPglucuronate + Codeine <=> UDP + Codeine-6-glucuronide | cytosol | 2.4.1.17 | - | -
rxn11790 | UDPglucuronate + Morphine <=> UDP + Morphine-3-glucuronide | cytosol | 2.4.1.17 | - | -
rxn11791 | UDPglucuronate + Morphine <=> UDP + Morphine-6-glucuronide | cytosol | 2.4.1.17 | - | -
UDPglucuronate beta-D-glucuronosyltransferase (acceptor-unspecific) | UDPglucuronate + ROH <=> UDP + Glucuronide | cytosol | 2.4.1.17 | - | -
UDP-glucuronate glucuronohydrolase | H2O + UDPglucuronate => UDP + Glucuronate | cytosol | 2.4.1.17 | - | -
UDP-glucuronate glucuronohydrolase | H2O + UDPglucuronate => UDP + beta-D-Glucuronic acid | cytosol | 2.4.1.17 | - | -
R09426 | UDPglucuronate + 4-(Methylnitrosamino)-1-(3-pyridyl)-1-butanol <=> UDP + 4-(Methylnitrosamino)-1-(3-pyridyl)-1-butanol glucuronide | cytosol | 2.4.1.17 | - | -
R09427 | H+ + UDPglucuronate + 4-(Methylnitrosamino)-1-(3-pyridyl)-1-butanol <=> UDP + NNAL-N-glucuronide | cytosol | 2.4.1.17 | - | -

Subsystem: nicotine degradation IV